A KEGG organism pathway
Organism: Massilia sp. NR 4-1 (Prokaryotes > Bacteria > Betaproteobacteria > Massilia)
Genes are placed on KEGG's reference pathway by orthology. The organism may not use every step.

[Reaction sequence 1]
1. L-Aspartate => Iminoaspartate. L-Aspartate + Oxygen <=> Iminoaspartate + Hydrogen peroxide (R00481, EC 1.4.3.16). Catalysed by L-aspartate oxidase: ACZ75_05980.
2. Iminoaspartate => Quinolinate. Quinolinate + 2 H2O + Orthophosphate <=> Iminoaspartate + Glycerone phosphate (R04292, EC 2.5.1.72). Catalysed by quinolinate synthase: ACZ75_04950.
3. Quinolinate => Nicotinate D-ribonucleotide. Nicotinate D-ribonucleotide + Diphosphate + CO2 <=> Quinolinate + 5-Phospho-alpha-D-ribose 1-diphosphate (R03348, EC 2.4.2.19). Catalysed by nicotinate-nucleotide pyrophosphorylase (carboxylating): ACZ75_04955.
4. Nicotinate D-ribonucleotide <=> Deamino-NAD+. ATP + Nicotinate D-ribonucleotide <=> Diphosphate + Deamino-NAD+ (R03005, EC 2.7.7.18). Catalysed by nicotinate-nucleotide adenylyltransferase: ACZ75_23890.
5. Deamino-NAD+ => NAD+. ATP + Deamino-NAD+ + L-Glutamine + H2O <=> AMP + Diphosphate + NAD+ + L-Glutamate (R00257, EC 6.3.5.1). Catalysed by NAD+ synthase (glutamine-hydrolysing): nadE (ACZ75_09770).

[Further reactions]
* Succinate semialdehyde => Succinate. Succinate semialdehyde + NAD+ + H2O <=> Succinate + NADH + H+ (R00713, EC 1.2.1.16). Catalysed by succinate-semialdehyde dehydrogenase / glutarate-semialdehyde dehydrogenase: gabD (ACZ75_18835).
* Succinate semialdehyde => Succinate. Succinate semialdehyde + NADP+ + H2O <=> Succinate + NADPH + H+ (R00714, EC 1.2.1.16, 1.2.1.79). Catalysed by succinate-semialdehyde dehydrogenase / glutarate-semialdehyde dehydrogenase: gabD.
* Nicotinate D-ribonucleotide <=> Nicotinate. Nicotinate D-ribonucleotide + Diphosphate + ADP + Orthophosphate <=> Nicotinate + 5-Phospho-alpha-D-ribose 1-diphosphate + ATP + H2O + H+ (R01724, EC 6.3.4.21). Catalysed by nicotinate phosphoribosyltransferase: ACZ75_12210.
* Nicotinate D-ribonucleotide => Nicotinate D-ribonucleoside. Nicotinate D-ribonucleotide + H2O <=> Nicotinate D-ribonucleoside + Orthophosphate (R03346, EC 3.1.3.5). Catalysed by 5'-nucleotidase: ACZ75_07395, ACZ75_13835; 5'/3'-nucleotidase: ACZ75_26700.
* Nicotinate D-ribonucleoside <=> Nicotinate. Nicotinate D-ribonucleoside + Orthophosphate <=> Nicotinate + alpha-D-Ribose 1-phosphate + H+ (R02295, EC 2.4.2.1). Catalysed by purine-nucleoside phosphorylase: ACZ75_13750.
* Deamino-NAD+ => Nicotinate D-ribonucleotide. Deamino-NAD+ + H2O <=> AMP + Nicotinate D-ribonucleotide (R03004, EC 3.6.1.22). Catalysed by NAD+ diphosphatase: ACZ75_20425.
* NAD+ => Nicotinamide D-ribonucleotide. NAD+ + H2O <=> AMP + Nicotinamide D-ribonucleotide (R00103, EC 3.6.1.22). Catalysed by NAD+ diphosphatase: ACZ75_20425.
* Nicotinamide D-ribonucleotide <=> NAD+. ATP + Nicotinamide D-ribonucleotide <=> Diphosphate + NAD+ (R00137, EC 2.7.7.18). Catalysed by nicotinate-nucleotide adenylyltransferase: ACZ75_23890.
* NAD+ => NADP+. ATP + NAD+ <=> ADP + NADP+ (R00104, EC 2.7.1.23). Catalysed by NAD+ kinase: ppnK (ACZ75_21745).
* NAD+ <=> NADP+. NADPH + NAD+ + H+ <=> NADP+ + NADH + H+ (R13176, EC 7.1.1.1). Catalysed by proton-translocating NAD(P)+ transhydrogenase subunit alpha: ACZ75_21375, ACZ75_21380; proton-translocating NAD(P)+ transhydrogenase subunit beta: ACZ75_21385.
* Nicotinamide D-ribonucleotide => Nicotinate D-ribonucleotide. Nicotinamide D-ribonucleotide + H2O <=> Nicotinate D-ribonucleotide + Ammonia (R02322, EC 3.5.1.42). Catalysed by nicotinamide-nucleotide amidase: ACZ75_22205.
* Nicotinamide D-ribonucleotide => Nicotinamide-beta-riboside. Nicotinamide D-ribonucleotide + H2O <=> Nicotinamide-beta-riboside + Orthophosphate (R02323, EC 3.1.3.5). Catalysed by 5'-nucleotidase: ACZ75_07395, ACZ75_13835; 5'/3'-nucleotidase: ACZ75_26700.
* Nicotinamide-beta-riboside <=> Nicotinamide. Nicotinamide-beta-riboside + Orthophosphate <=> Nicotinamide + alpha-D-Ribose 1-phosphate (R02294, EC 2.4.2.1). Catalysed by purine-nucleoside phosphorylase: ACZ75_13750.

Name of this pathway: Nicotinate and nicotinamide metabolism - Massilia sp. NR 4-1
KEGG pathway mnr00760
Class: Metabolism > Metabolism of cofactors and vitamins

[Modules complete in this genome]
* NAD biosynthesis, aspartate => quinolinate => NAD (M00115)
